Arginine and proline metabolism in an organism or community that the file does not name
Subsystem of Model Exported from COBRA Toolbox (emilpaulitz/PCM), a genome-scale metabolic model of an organism or community that the file does not name. It holds 29 reactions and 77 genes.

reaction | equation | compartment | EC | gene rule | PMID
R01251: L-proline:NADP+ 5-oxidoreductase | NADP+ + L-Proline ⇌ NADPH + 2 H+, proton + (S)-1-pyrroline-5-carboxylate | chloroplast | 1.5.1.2 | - | -
R01086: 2-(Nomega-L-arginino)succinate arginine-lyase (fumarate-forming) | N-(L-Arginino)succinate ⇌ L-Arginine + 2 H+, proton + Fumarate | chloroplast | 4.3.2.1 | LOC113349722 | -
R00558: L-arginine,NADPH:oxygen oxidoreductase (N-(omega)-hydroxyarginine-forming) | NADPH + O2, oxygen + L-Arginine + H+, proton → H2O, water + NADP+ + N(omega)-Hydroxyarginine | chloroplast | 1.14.13.39 | LOC113297229 or LOC113302433 | -
R00256: L-glutamine amidohydrolase | H2O, water + Glutamine → Ammonia + Glutamate | chloroplast | 1.4.7.1, 2.6.1.85, 6.3.4.2, 6.3.5.5 | LOC113284020 or LOC113299164 or LOC113299348 or LOC113309085 or LOC113315818 or LOC113358466 or LOC113358614 or lcl_NC_039360.1_prot_XP_026457841.1_5916 or lcl_NC_039364.1_prot_XP_026403919.1_5080 or lcl_NC_039366.1_prot_XP_026413298.1_3337 or lcl_NC_039368.1_prot_XP_026424622.1_1119 | -
R00258: L-alanine:2-oxoglutarate aminotransferase | alpha-Ketoglutarate, 2-Oxoglutarate + L-Alanine ⇌ Pyruvate + Glutamate | chloroplast | 2.6.1.2 | lcl_NC_039358.1_prot_XP_026391928.1_1939 or lcl_NC_039363.1_prot_XP_026393471.1_3457 or lcl_NC_039367.1_prot_XP_026422391.1_2557 | -
R08197: L-arginine:pyruvate aminotransferase | Pyruvate + L-Arginine + H+, proton → L-Alanine + 5-Guanidino-2-oxopentanoate | chloroplast | 2.6.1.84 | lcl_NC_039364.1_prot_XP_026402173.1_2804 or lcl_NC_039365.1_prot_XP_026406005.1_2162 | -
R00355: L-Aspartate:2-oxoglutarate aminotransferase | alpha-Ketoglutarate, 2-Oxoglutarate + Aspartate ⇌ Glutamate + Oxaloacetate | chloroplast | 2.6.1.1 | LOC113282685 or LOC113355938 or lcl_NC_039360.1_prot_XP_026454710.1_1541 or lcl_NC_039360.1_prot_XP_026454711.1_1542 or lcl_NC_039362.1_prot_XP_026387514.1_3215 or lcl_NC_039362.1_prot_XP_026387515.1_3216 | -
R02282: N2-Acetyl-L-ornithine:L-glutamate N-acetyltransferase | Glutamate + H+, proton + N-Acetylornithine → L-Ornithine + N-Acetyl-L-glutamate | chloroplast | 2.3.1.35 | LOC113314286 | -
R01398: Carbamoyl-phosphate:L-ornithine carbamoyltransferase | L-Ornithine + Carbamoyl phosphate ⇌ Orthophosphate + L-Citrulline | chloroplast | 2.1.3.3 | - | -
R01954: L-Citrulline:L-aspartate ligase (AMP-forming) | Adenosine 5-triphosphate + Aspartate + L-Citrulline → Diphosphate, Pyrophosphate + Adenosine 5-monophosphate + N-(L-Arginino)succinate | chloroplast | 6.3.4.5 | LOC113275050 or LOC113304656 or lcl_NC_039361.1_prot_XP_026380268.1_1134 or lcl_NC_039365.1_prot_XP_026409582.1_1098 | -
R00551: L-arginine amidinohydrolase | H2O, water + L-Arginine ⇌ L-Ornithine + Urea | chloroplast | 3.5.3.1 | lcl_NC_039361.1_prot_XP_026380488.1_1492 or lcl_NC_039361.1_prot_XP_026380489.1_1493 or lcl_NC_039365.1_prot_XP_026410702.1_1385 | -
R00667: L-ornithine:2-oxo-acid aminotransferase | alpha-Ketoglutarate, 2-Oxoglutarate + L-Ornithine + H+, proton ⇌ Glutamate + L-glutamic | chloroplast | 2.6.1.13 | - | -
R02283: N2-Acetyl-L-ornithine:2-oxoglutarate aminotransferase | alpha-Ketoglutarate, 2-Oxoglutarate + H+, proton + N-Acetylornithine ⇌ Glutamate + N-Acetyl-L-glutamate 5-semialdehyde | chloroplast | 2.6.1.11 | LOC113283107 or LOC113296864 or LOC113306843 | -
R00259: acetyl-CoA:L-glutamate N-acetyltransferase | [FA0705] CoA 2:0 [Acetyl coenzyme A] + Glutamate + H+, proton ⇌ CoA + N-Acetyl-L-glutamate | chloroplast | 2.3.1.1 | LOC113314286 | -
R02649: ATP:N-acetyl-L-glutamate 5-phosphotransferase | Adenosine 5-triphosphate + H+, proton + N-Acetyl-L-glutamate ⇌ Adenosine 5-diphosphate + N-Acetyl-L-glutamate 5-phosphate | chloroplast | 2.7.2.8 | LOC113297237 | -
R03443: N-acetyl-L-glutamate-5-semialdehyde:NADP+ 5-oxidoreductase (phosphrylating) | NADP+ + Orthophosphate + H+, proton + N-Acetyl-L-glutamate 5-semialdehyde ⇌ NADPH + N-Acetyl-L-glutamate 5-phosphate | chloroplast | 1.2.1.38 | LOC113349748 | -
R05052: L-erythro-4-hydroxyglutamate:2-oxoglutarate aminotransferase | alpha-Ketoglutarate, 2-Oxoglutarate + H+, proton + L-erythro-4-Hydroxyglutamate ⇌ Glutamate + (4R)-4-Hydroxy-2-oxoglutarate | chloroplast | 2.6.1.1 | LOC113282685 or LOC113355938 or lcl_NC_039359.1_prot_XP_026447767.1_2975 or lcl_NC_039359.1_prot_XP_026448793.1_4451 or lcl_NC_039360.1_prot_XP_026454710.1_1541 or lcl_NC_039360.1_prot_XP_026454711.1_1542 or lcl_NC_039362.1_prot_XP_026387514.1_3215 or lcl_NC_039362.1_prot_XP_026387515.1_3216 or lcl_NC_039365.1_prot_XP_026408792.1_5104 | -
R00243: L-glutamate:NAD+ oxidoreductase (deaminating) | H2O, water + NAD+ + Glutamate ⇌ NADH + Ammonia + alpha-Ketoglutarate, 2-Oxoglutarate + H+, proton | chloroplast | 1.4.1.14, 1.4.1.2, 1.4.1.3 | lcl_NC_039360.1_prot_XP_026457841.1_5916 or lcl_NC_039364.1_prot_XP_026403919.1_5080 | -
R03314: (spontaneous) | L-glutamic ⇌ H2O, water + H+, proton + (S)-1-pyrroline-5-carboxylate | chloroplast | - | - | -
CBPS_h: CBP synthase | H2O, water + 2 Adenosine 5-triphosphate + Glutamine + Bicarbonate → 2 Adenosine 5-diphosphate + Orthophosphate + Glutamate + 2 H+, proton + Carbamoyl phosphate | chloroplast | 6.3.5.5 | lcl_NC_039365.1_prot_XP_026409261.1_682 and At3g27740 | -
R00557: L-arginine,NADPH:oxygen oxidoreductase (nitric-oxide-forming) | 3 NADPH + 4 O2, oxygen + 2 L-Arginine + 3 H+, proton → 4 H2O, water + 3 NADP+ + 2 L-Citrulline + 2 Nitric oxide | chloroplast | 1.14.13.39 | LOC113297229 or LOC113302433 | -
R00149: carbon-dioxide:ammonia ligase (ADP-forming,carbamate-phosphorylating) | H2O, water + 2 Adenosine 5-triphosphate + CO2, carbon dioxide + Ammonia → 2 Adenosine 5-diphosphate + Orthophosphate + 3 H+, proton + Carbamoyl phosphate | chloroplast | 6.3.4.16 | lcl_NC_039365.1_prot_XP_026409261.1_682 | -
R00111: N-(omega)-Hydroxyarginine,NADPH:oxygen oxidoreductase (nitric-oxide-forming) | NADPH + 2 O2, oxygen + H+, proton + 2 N(omega)-Hydroxyarginine → 2 H2O, water + NADP+ + 2 L-Citrulline + 2 Nitric oxide | chloroplast | 1.14.13.39 | LOC113297229 or LOC113302433 | -
R02549: 4-aminobutanal:NAD+ 1-oxidoreductase; | H2O, water + NAD+ + 4-Aminobutyraldehyde → NADH + H+, proton + 4-Aminobutanoate | chloroplast | 1.2.1.19, 1.2.1.3 | lcl_NC_039361.1_prot_XP_026381760.1_3411 | -
R03180: 4-guanidinobutanamide amidohydrolase | H2O, water + H+, proton + 4-Guanidinobutanamide → Ammonia + 4-Guanidinobutanoate | chloroplast | 3.5.1.4 | GRMZM2G022192_T01.CDS or GRMZM5G819320_T01.CDS or GRMZM2G022192_T03.CDS or GRMZM5G819320_T02.CDS or GRMZM2G022192_T02.CDS or GRMZM2G443495_T02.CDS or GRMZM2G053466_T07.CDS or GRMZM2G169087_T01.CDS or GRMZM2G117614_T01.CDS or GRMZM2G053466_T08.CDS or GRMZM2G117614_T04.CDS or GRMZM2G111309_T01.CDS or GRMZM2G053466_T04.CDS or GRMZM2G443495_T04.CDS or GRMZM2G443495_T05.CDS or GRMZM2G159542_T02.CDS or GRMZM2G117614_T03.CDS or GRMZM2G443495_T01.CDS or GRMZM2G053466_T03.CDS or GRMZM2G159542_T01.CDS or GRMZM2G053466_T01.CDS or GRMZM2G053466_T02.CDS or GRMZM2G103825_T01.CDS or GRMZM2G023023_T01.CDS or GRMZM2G053466_T06.CDS or GRMZM2G443495_T03.CDS or GRMZM2G117614_T02.CDS or GRMZM2G053466_T05.CDS | -
R01157: agmatine amidinohydrolase | H2O, water + Agmatine → Urea + Putrescine | chloroplast | 3.5.3.11 | lcl_NC_039361.1_prot_XP_026380488.1_1492 or lcl_NC_039361.1_prot_XP_026380489.1_1493 or lcl_NC_039365.1_prot_XP_026410702.1_1385 | -
R07419: 4-(gamma-L-glutamylamino)butanoate amidohydrolase | H2O, water + 4-(L-gamma-Glutamylamino)butanoate → Glutamate + H+, proton + 4-Aminobutanoate | chloroplast | 3.5.1.94 | Potri.T063800 or Potri.010G120600 or Potri.017G118600 | -
R00669: N2-acetyl-L-ornithine amidohydrolase | H2O, water + N-Acetylornithine → Acetate + L-Ornithine + H+, proton | chloroplast | 3.5.1.14, 3.5.1.16 | Potri.001G143200 or Potri.003G091100 | -
R00471: 4-hydroxy-2-oxoglutarate glyoxylate-lyase (pyruvate-forming) | (4R)-4-Hydroxy-2-oxoglutarate → Pyruvate + H+, proton + Glyoxylate | chloroplast | 4.1.3.16 | unknown gene | -

Genes: LOC113284020, LOC113299164, LOC113299348, LOC113309085, LOC113315818, LOC113358466, LOC113358614, lcl_NC_039360.1_prot_XP_026457841.1_5916, lcl_NC_039364.1_prot_XP_026403919.1_5080, lcl_NC_039366.1_prot_XP_026413298.1_3337, lcl_NC_039368.1_prot_XP_026424622.1_1119, lcl_NC_039358.1_prot_XP_026391928.1_1939, lcl_NC_039363.1_prot_XP_026393471.1_3457, lcl_NC_039367.1_prot_XP_026422391.1_2557, LOC113282685, LOC113355938, lcl_NC_039360.1_prot_XP_026454710.1_1541, lcl_NC_039360.1_prot_XP_026454711.1_1542, lcl_NC_039362.1_prot_XP_026387514.1_3215, lcl_NC_039362.1_prot_XP_026387515.1_3216, LOC113349722, LOC113275050, LOC113304656, lcl_NC_039361.1_prot_XP_026380268.1_1134, lcl_NC_039365.1_prot_XP_026409582.1_1098, LOC113314286, LOC113283107, LOC113296864, LOC113306843, LOC113297237, LOC113349748, lcl_NC_039365.1_prot_XP_026409261.1_682, At3g27740, LOC113297229, LOC113302433, lcl_NC_039361.1_prot_XP_026381760.1_3411, lcl_NC_039359.1_prot_XP_026447767.1_2975, lcl_NC_039359.1_prot_XP_026448793.1_4451, lcl_NC_039365.1_prot_XP_026408792.1_5104, lcl_NC_039361.1_prot_XP_026380488.1_1492, lcl_NC_039361.1_prot_XP_026380489.1_1493, lcl_NC_039365.1_prot_XP_026410702.1_1385, lcl_NC_039364.1_prot_XP_026402173.1_2804, lcl_NC_039365.1_prot_XP_026406005.1_2162, GRMZM2G022192_T01.CDS, GRMZM5G819320_T01.CDS, GRMZM2G022192_T03.CDS, GRMZM5G819320_T02.CDS, GRMZM2G022192_T02.CDS, GRMZM2G443495_T02.CDS, GRMZM2G053466_T07.CDS, GRMZM2G169087_T01.CDS, GRMZM2G117614_T01.CDS, GRMZM2G053466_T08.CDS, GRMZM2G117614_T04.CDS, GRMZM2G111309_T01.CDS, GRMZM2G053466_T04.CDS, GRMZM2G443495_T04.CDS, GRMZM2G443495_T05.CDS, GRMZM2G159542_T02.CDS, GRMZM2G117614_T03.CDS, GRMZM2G443495_T01.CDS, GRMZM2G053466_T03.CDS, GRMZM2G159542_T01.CDS, GRMZM2G053466_T01.CDS, GRMZM2G053466_T02.CDS, GRMZM2G103825_T01.CDS, GRMZM2G023023_T01.CDS, GRMZM2G053466_T06.CDS, GRMZM2G443495_T03.CDS, GRMZM2G117614_T02.CDS, GRMZM2G053466_T05.CDS, Potri.T063800, Potri.010G120600, Potri.017G118600, Potri.001G143200, Potri.003G091100